One subsystem of BiGGr 562_60615, a genome-scale metabolic model of Escherichia coli (genome 562.60615): 208 reactions and 203 genes.
The model file names no subsystems; reactions are grouped by the subsystem or pathway that their identifiers have in BiGG, VMH, KEGG or MetaCyc, so a group may be only a fragment of its pathway.

1. phosphopentomutase, EC 5.4.2, 5.4.2.2, 5.4.2.7
   alpha-D-ribose 1-phosphate(2-) <-> D-ribofuranose 5-phosphate(2-)  (cytosol)
   Genes: EPLELBPG_01973

2. ribose 5-phosphate phosphatase
   H2O + D-ribofuranose 5-phosphate(2-) -> phosphate + D-ribofuranose  (cytosol)
   Genes: EPLELBPG_01047 or EPLELBPG_03881 or EPLELBPG_01196 or EPLELBPG_04288 or EPLELBPG_02758

3. ribokinase, EC 2.7.1.15
   ATP(4-) + D-ribofuranose -> ADP(3-) + hydron + D-ribofuranose 5-phosphate(2-)  (cytosol)
   Genes: EPLELBPG_02700

4. Propionate kinase, EC 2.7.2.15
   ADP(3-) + propanoyl phosphate(2-) <-> ATP(4-) + propionate  (cytosol)
   Genes: EPLELBPG_03339

5. xylulokinase, EC 2.7.1.17
   ATP(4-) + D-xylulose -> ADP(3-) + hydron + D-xylulose 5-phosphate(2-)  (cytosol)
   Genes: EPLELBPG_01890 or EPLELBPG_02898

6. galactokinase, EC 2.7.1.6
   ATP(4-) + alpha-D-galactose <-> ADP(3-) + alpha-D-galactose 1-phosphate(2-) + hydron  (cytosol)
   Genes: EPLELBPG_01116

7. UDPglucose--hexose-1-phosphate uridylyltransferase, EC 2.7.7.12
   alpha-D-galactose 1-phosphate(2-) + UDP-alpha-D-glucose(2-) <-> D-glucopyranose 1-phosphate(2-) + UDP-alpha-D-galactose(2-)  (cytosol)
   Genes: EPLELBPG_01115

8. phosphoglucomutase, EC 5.4.2.2, 5.4.2.5, 5.4.2.8
   D-glucopyranose 1-phosphate(2-) <-> D-glucopyranose 6-phosphate(2-)  (cytosol)
   Genes: EPLELBPG_03881 or EPLELBPG_01182 or EPLELBPG_00576

9. alpha,alpha-trehalose-phosphate synthase (UDP-forming), EC 2.4.1.15
   D-glucopyranose 6-phosphate(2-) + UDP-alpha-D-glucose(2-) -> hydron + alpha,alpha-trehalose 6-phosphate(2-) + UDP(3-)  (cytosol)
   Genes: EPLELBPG_04737

10. Cinnamate dioxygenase, EC 1.14.12.19
   trans-cinnamate + hydron + NADH(2-) + dioxygen -> (E)-3-[(5S,6R)-5,6-dihydroxycyclohexa-1,3-dienyl]acrylate + NAD(1-)  (cytosol)
   Genes: EPLELBPG_04057 and EPLELBPG_04061 and EPLELBPG_04059 and EPLELBPG_04060

11. 2,3-dihydroxycinnamate dehydrogenase, EC 1.3.1.87
   (E)-3-[(5S,6R)-5,6-dihydroxycyclohexa-1,3-dienyl]acrylate + NAD(1-) -> trans-caffeate + hydron + NADH(2-)  (cytosol)
   Genes: EPLELBPG_04058

12. 2,3-dihydroxycinnamate 1,2-dioxygenase, EC 1.13.11.16
   trans-caffeate + dioxygen -> hydron + 2-hydroxy-6-oxonona-2,4,7-trienedioate  (cytosol)
   Genes: EPLELBPG_01560

13. lacaldehyde reductase (S-propane-1,2-diol forming), EC 1.1.1.77
   hydron + (S)-lactaldehyde + NADH(2-) <-> (S)-propane-1,2-diol + NAD(1-)  (cytosol)
   Genes: EPLELBPG_03743

14. aldehyde dehydrogenase (butanal, NAD)
   butanal + H2O + NAD(1-) -> butyrate + 2 hydron + NADH(2-)  (cytosol)

15. Acetyl-CoA:butyrate-CoA transferase, EC 2.8.3.8
   acetyl-CoA(4-) + butyrate -> acetate + butyryl-CoA(4-)  (cytosol)
   Genes: GAP

16. alcohol dehydrogenase (glycerol), EC 1.1.1.21, 1.1.1.72
   D-glyceraldehyde + hydron + NADH(2-) <-> glycerol + NAD(1-)  (cytosol)
   Genes: EPLELBPG_00445 or EPLELBPG_00655

17. glycerol kinase, EC 2.7.1.30
   ATP(4-) + glycerol -> ADP(3-) + sn-glycerol 3-phosphate(2-) + hydron  (cytosol)
   Genes: EPLELBPG_02517

18. glycerol-3-phosphatase, EC 3.1.3.2, 3.1.3.21
   sn-glycerol 3-phosphate(2-) + H2O -> glycerol + phosphate  (cytosol)
   Genes: EPLELBPG_01047 or EPLELBPG_01196

19. Glycerol dehydrogenase, EC 1.1.1.6
   glycerol + NAD(1-) -> dihydroxyacetone + hydron + NADH(2-)  (cytosol)
   Genes: EPLELBPG_02494

20. Dihydroxyacetone phosphotransferase, EC 2.7.1.121
   dihydroxyacetone + phosphonatoenolpyruvate -> glycerone phosphate(2-) + pyruvate  (cytosol)
   Genes: EPLELBPG_00697 and EPLELBPG_00699 and EPLELBPG_04181 and EPLELBPG_04182 and EPLELBPG_00698

21. Rhamnulose-1-phosphate aldolase, EC 4.1.2.19
   L-rhamnulose 1-phosphate(2-) <-> glycerone phosphate(2-) + (S)-lactaldehyde  (cytosol)
   Genes: EPLELBPG_02540

22. Tagatose-bisphosphate aldolase, EC 4.1.2.40
   D-tagatofuranose 1,6-bisphosphate(4-) <-> glycerone phosphate(2-) + glyceraldehyde 3-phosphate(2-)  (cytosol)
   Genes: (EPLELBPG_03325 and EPLELBPG_03318) or (EPLELBPG_04476 and EPLELBPG_04475)

23. glycerol-3-phosphate dehydrogenase (NADP), EC 1.1.1.94
   sn-glycerol 3-phosphate(2-) + NADP(3-) <-> glycerone phosphate(2-) + hydron + NADPH(4-)  (cytosol)
   Genes: EPLELBPG_02846

24. L-fuculose 1-phosphate aldolase, EC 4.1.2.17
   L-fuculose 1-phosphate(2-) <-> glycerone phosphate(2-) + (S)-lactaldehyde  (cytosol)
   Genes: EPLELBPG_03803 or EPLELBPG_03742

25. alkaline phosphatase, EC 3.1.3, 3.1.3.1, 3.1.3.2
   glycerone phosphate(2-) + H2O -> dihydroxyacetone + phosphate  (cytosol)
   Genes: EPLELBPG_03881

26. lactaldehyde dehydrogenase, EC 1.2.1.22
   H2O + (S)-lactaldehyde + NAD(1-) -> 2 hydron + (S)-lactate + NADH(2-)  (cytosol)
   Genes: EPLELBPG_00511

27. sorbitol-6-phosphate dehydrogenase, EC 1.1.1.140
   NAD(1-) + D-glucitol 6-phosphate(2-) <-> beta-D-fructofuranose 6-phosphate(2-) + hydron + NADH(2-)  (cytosol)
   Genes: EPLELBPG_03865

28. mannose-6-phosphate isomerase, EC 5.3.1.8
   alpha-D-mannose 6-phosphate(2-) <-> beta-D-fructofuranose 6-phosphate(2-)  (cytosol)
   Genes: EPLELBPG_00283

29. mannitol-1-phosphate 5-dehydrogenase, EC 1.1.1.17
   D-mannitol 1-phosphate(2-) + NAD(1-) <-> beta-D-fructofuranose 6-phosphate(2-) + hydron + NADH(2-)  (cytosol)
   Genes: EPLELBPG_02857

30. D-fructose 6-phosphate phosphatase
   beta-D-fructofuranose 6-phosphate(2-) + H2O -> beta-D-fructofuranose + phosphate  (cytosol)
   Genes: EPLELBPG_01047 or EPLELBPG_02758 or EPLELBPG_03881 or EPLELBPG_04288 or EPLELBPG_02623

31. xylose isomerase, EC 5.3.1.5
   D-glucopyranose <-> beta-D-fructofuranose  (cytosol)
   Genes: EPLELBPG_02897

32. hexokinase (D-fructose:ATP), EC 2.7.1.1, 2.7.1.4
   ATP(4-) + beta-D-fructofuranose -> ADP(3-) + beta-D-fructofuranose 6-phosphate(2-) + hydron  (cytosol)
   Genes: EPLELBPG_01521

33. Allulose 6-phosphate epimerase, EC 5.1.3, 5.1.3.-
   D-psicose 6-phosphate(2-) <-> beta-D-fructofuranose 6-phosphate(2-)  (cytosol)
   Genes: GAP

34. Galactitol-1-phosphate dehydrogenase, EC 1.1.1.251, 1.1.1.
   galactitol 1-phosphate(2-) + NAD(1-) <-> hydron + NADH(2-) + D-tagatopyranose 1-phosphate(2-)  (cytosol)
   Genes: EPLELBPG_04481

35. Mannonate oxidoreductase, EC 1.1.1.57
   D-mannonate + NAD(1-) <-> D-fructofuranuronate + hydron + NADH(2-)  (cytosol)
   Genes: EPLELBPG_00371

36. glucuronate isomerase (D-glucuronate), EC 5.3.1.12
   D-glucopyranuronate <-> D-fructofuranuronate  (cytosol)
   Genes: EPLELBPG_03364

37. tagaturonate reductase, EC 1.1.1.58
   D-altronate + NAD(1-) <-> hydron + NADH(2-) + D-tagaturonate  (cytosol)
   Genes: EPLELBPG_00400

38. 2-dehydro-L-gulonate reductase (NADH)
   2-dehydro-L-idonate + hydron + NADH(2-) -> L-idonate + NAD(1-)  (cytosol)
   Genes: EPLELBPG_02909

39. L-idonate 5-dehydrogenase, EC 1.1.1.264, 1.1.1.366
   5-dehydro-D-gluconate + hydron + NADH(2-) <-> L-idonate + NAD(1-)  (cytosol)
   Genes: GAP

40. 2,3-dihydroxyphenylpropionate dehydrogenase, EC 1.3.1.87
   3-(cis-5,6-dihydroxycyclohexa-1,3-dienyl)propanoate + NAD(1-) -> 3-(2,3-dihydroxyphenyl)propanoate + hydron + NADH(2-)  (cytosol)
   Genes: EPLELBPG_04058

41. 2,3-dihydroxypheylpropionate 1,2-dioxygenase, EC 1.13.11.16
   3-(2,3-dihydroxyphenyl)propanoate + dioxygen -> hydron + 2-hydroxy-6-oxonona-2,4-dienedioate  (cytosol)
   Genes: EPLELBPG_01560

42. 2,5-diketo-D-gluconate reductase (NADPH), EC 1.1.1, 1.1.1.215
   2,5-didehydro-D-gluconate + hydron + NADPH(4-) -> 5-dehydro-D-gluconate + NADP(3-)  (cytosol)
   Genes: EPLELBPG_02909

43. 5-keto-D-gluconate 5-reductase
   D-gluconate + NAD(1-) <-> 5-dehydro-D-gluconate + hydron + NADH(2-)  (cytosol)
   Genes: EPLELBPG_03699

44. L-indonate 5-dehydrogenase (NADP), EC 1.1.1.264
   5-dehydro-D-gluconate + hydron + NADPH(4-) -> L-idonate + NADP(3-)  (cytosol)
   Genes: GAP

45. aldehyde dehydrogenase (acetaldehyde, NADP), EC 1.2.1.-, 1.2.1.4, 1.2.1.5
   acetaldehyde + H2O + NADP(3-) -> acetate + 2 hydron + NADPH(4-)  (cytosol)
   Genes: EPLELBPG_02870 or EPLELBPG_03448 or EPLELBPG_03454 or EPLELBPG_01421

46. 2-dehydro-L-gulonate reductase (NADPH)
   2-dehydro-L-idonate + hydron + NADPH(4-) -> L-idonate + NADP(3-)  (cytosol)
   Genes: EPLELBPG_02909

47. gamma-glutamyl-gamma aminobutyric acid dehydrogenase, EC 1.2.1.-
   gamma-glutamyl-gamma-aminobutyraldehyde + H2O + NADP(3-) <-> 4-(L-gamma-glutamylamino)butanoate + 2 hydron + NADPH(4-)  (cytosol)
   Genes: EPLELBPG_00593

48. gamma-glutamyl-gamma-aminobutyric acid hydrolase, EC 3.5.1.94
   4-(L-gamma-glutamylamino)butanoate + H2O -> gamma-aminobutyric acid + L-glutamate(1-)  (cytosol)
   Genes: EPLELBPG_00595

49. gamma glutamyl putrescine synthase, EC 6.3.1.11
   ATP(4-) + L-glutamate(1-) + 1,4-butanediammonium -> ADP(3-) + gamma-L-glutamylputrescinium(1+) + hydron + phosphate  (cytosol)
   Genes: EPLELBPG_00596

50. gamma glutamyl putrescine oxidase
   gamma-L-glutamylputrescinium(1+) + H2O + dioxygen -> gamma-glutamyl-gamma-aminobutyraldehyde + hydrogen peroxide + ammonium  (cytosol)
   Genes: EPLELBPG_00592

51. Hydroxypyruvate reductase (NADPH), EC 1.1.1, 1.1.1.79, 1.1.1.81
   hydron + 3-hydroxypyruvate + NADPH(4-) -> D-glycerate + NADP(3-)  (cytosol)
   Genes: EPLELBPG_00838 or EPLELBPG_02909

52. aldehyde dehydrogenase (propanal, NADP)
   H2O + NADP(3-) + propanal -> 2 hydron + NADPH(4-) + propionate  (cytosol)
   Genes: EPLELBPG_02870 or EPLELBPG_03448

53. 3-keto-L-gulonate 6-phosphate decarboxylase, EC 4.1.1.85
   3-dehydro-L-gulonate 6-phosphate + hydron -> CO2 + L-xylulose 5-phosphate(2-)  (cytosol)
   Genes: EPLELBPG_02235 or EPLELBPG_02881

54. L-xylulose 5-phosphate 3-epimerase, EC 5.-.-.-, 5.1.3.22
   L-xylulose 5-phosphate(2-) -> L-ribulose 5-phosphate(2-)  (cytosol)
   Genes: EPLELBPG_02160 or EPLELBPG_02880

55. L-ribulose-phosphate 4-epimerase, EC 5.1.3.4
   L-ribulose 5-phosphate(2-) <-> D-xylulose 5-phosphate(2-)  (cytosol)
   Genes: EPLELBPG_01892 or EPLELBPG_02159 or EPLELBPG_02879

56. 2,3 dioxo-L-gulonate reductase, EC 1.1.1.130
   2,3-diketogulonate + hydron + NADH(2-) -> 3-dehydro-L-gulonate + NAD(1-)  (cytosol)
   Genes: EPLELBPG_02887

57. 3-keto-L-gulonate kinase, EC 2.7.1.53
   3-dehydro-L-gulonate + ATP(4-) -> 3-dehydro-L-gulonate 6-phosphate + ADP(3-) + hydron  (cytosol)
   Genes: EPLELBPG_02882

58. 2,5-diketo-D-gluconate reductase
   2,5-didehydro-D-gluconate + hydron + NADPH(4-) -> 2-dehydro-L-idonate + NADP(3-)  (cytosol)
   Genes: EPLELBPG_03447 or EPLELBPG_01747

59. 2-Dehydro-L-gulonate reductase to gluconate (NADH)
   2-dehydro-L-idonate + hydron + NADH(2-) -> D-gluconate + NAD(1-)  (cytosol)
   Genes: EPLELBPG_02909

60. ureidoglycolate dehydrogenase, EC 1.1.1.154, 1.1.1.350
   NAD(1-) + (-)-ureidoglycolate -> hydron + NADH(2-) + oxalurate  (cytosol)
   Genes: EPLELBPG_01404

61. 3-(3-hydroxy-phenyl)propionate hydroxylase, EC 1.14.13.127
   3-(3-hydroxyphenyl)propanoate + hydron + NADH(2-) + dioxygen -> 3-(2,3-dihydroxyphenyl)propanoate + H2O + NAD(1-)  (cytosol)
   Genes: EPLELBPG_01561

62. malate decarboxylating oxidoreductase (decarboxylating), EC 1.1.1.83
   (R)-malate(2-) + NAD(1-) -> CO2 + NADH(2-) + pyruvate  (cytosol)
   Genes: EPLELBPG_00099

63. Hydroxypyruvate reductase (NADH), EC 1.1.1.26, 1.1.1.29, 1.1.1.81
   hydron + 3-hydroxypyruvate + NADH(2-) -> D-glycerate + NAD(1-)  (cytosol)
   Genes: EPLELBPG_00838 or EPLELBPG_02909

64. L-galactonate oxidoreductase, EC 1.1.1.
   L-galactonate + NAD(1-) -> hydron + NADH(2-) + D-tagaturonate  (cytosol)
   Genes: EPLELBPG_02002

65. Phenylpropanoate Dioxygenase, EC 1.14.12.19
   hydron + NADH(2-) + dioxygen + 3-phenylpropionate -> 3-(cis-5,6-dihydroxycyclohexa-1,3-dienyl)propanoate + NAD(1-)  (cytosol)
   Genes: EPLELBPG_04057 and EPLELBPG_04061 and EPLELBPG_04059 and EPLELBPG_04060

66. aldehyde dehydrogenase (phenylacetaldehyde, NAD), EC 1.2.1.39, 1.2.1.5
   H2O + NAD(1-) + phenylacetaldehyde <-> 2 hydron + NADH(2-) + phenylacetate  (cytosol)
   Genes: EPLELBPG_00537

67. 3-hydroxycinnamate hydroxylase, EC 1.14.13.127
   trans-3-coumarate + hydron + NADH(2-) + dioxygen -> trans-caffeate + H2O + NAD(1-)  (cytosol)
   Genes: EPLELBPG_01561

68. 7-?-hydroxysteroid dehydrogenase
   Cholate c + NAD(1-) -> 3alpha,12alpha-dihydroxy-7-oxo-5beta-cholanate + hydron + NADH(2-)  (cytosol)
   Genes: EPLELBPG_00276

69. Propane-1,2-diol:NADP+ 1-oxidoreductase, EC 1.1.1
   hydron + (R)-lactaldehyde + NADPH(4-) -> (R)-propane-1,2-diol + NADP(3-)  (cytosol)
   Genes: EPLELBPG_01582

70. oxepin-CoA hydrolase/ 3-oxo-5,6-dehydrosuberyl-CoA semialdehyde dehydrogenase (NADP+)
   2-oxepin-2(3H)-ylideneacetyl-CoA(4-) + 2 H2O + NADP(3-) -> 3-oxo-5,6-dehydrosuberyl-CoA(5-) + 2 hydron + NADPH(4-)  (cytosol)
   Genes: EPLELBPG_00535

71. 3-oxo-5,6-dehydrosuberyl-CoA thiolase, EC 2.3.1.223
   3-oxo-5,6-dehydrosuberyl-CoA(5-) + coenzyme A(4-) -> 2,3-didehydroadipoyl-CoA(5-) + acetyl-CoA(4-)  (cytosol)
   Genes: EPLELBPG_00525 and EPLELBPG_00528

72. 2,3-dehydroadipyl-CoA hydratase, EC 4.2.1.17
   2,3-didehydroadipoyl-CoA(5-) + H2O <-> (3S)-hydroxyadipyl-CoA(5-)  (cytosol)
   Genes: EPLELBPG_00529

73. 3-hydroxyadipyl-CoA dehydrogenase (NAD+), EC 1.1.1.157, 1.1.1.35
   (3S)-hydroxyadipyl-CoA(5-) + NAD(1-) <-> hydron + NADH(2-) + 3-oxoadipyl-CoA(5-)  (cytosol)
   Genes: EPLELBPG_00527

74. Methylmalonyl-CoA decarboxylase, EC 4.1.1.41, 4.1.1.9
   hydron + (S)-methylmalonyl-CoA(5-) -> CO2 + propionyl-CoA(4-)  (cytosol)
   Genes: EPLELBPG_03612

75. Propanoyl-CoA: succinate CoA-transferase, EC 2.8.3.1
   propionyl-CoA(4-) + succinate(2-) -> propionate + succinyl-CoA(5-)  (cytosol)
   Genes: EPLELBPG_03611

76. acetate-CoA ligase (ADP-forming), EC 6.2.1.13
   ATP(4-) + coenzyme A(4-) + propionate -> ADP(3-) + phosphate + propionyl-CoA(4-)  (cytosol)
   Genes: EPLELBPG_02358 or EPLELBPG_01573

77. Phosphate acetyltransferase, EC 2.3.1.222, 2.3.1.8
   phosphate + propionyl-CoA(4-) -> coenzyme A(4-) + propanoyl phosphate(2-)  (cytosol)
   Genes: EPLELBPG_04284

78. phenylacetate-CoA ligase, EC 6.2.1.30
   ATP(4-) + coenzyme A(4-) + phenylacetate -> adenosine 5'-monophosphate(2-) + phenylacetyl-CoA(4-) + diphosphate(3-)  (cytosol)
   Genes: EPLELBPG_00524

79. phenylacetyl-CoA thioesterase
   H2O + phenylacetyl-CoA(4-) -> coenzyme A(4-) + hydron + phenylacetate  (cytosol)
   Genes: EPLELBPG_00526

80. maltose O-acetyltransferase, EC 2.3.1.79
   acetyl-CoA(4-) + maltose <-> 1-O-acetylmaltose + coenzyme A(4-)  (cytosol)
   Genes: EPLELBPG_01455

81. D-glucose O-acetyltransferase, EC 2.3.1.79
   acetyl-CoA(4-) + D-glucopyranose <-> 6-O-acetyl-beta-D-glucose + coenzyme A(4-)  (cytosol)
   Genes: EPLELBPG_01455

82. 2-Oxobutanoate formate lyase, EC 2.3.1, 2.3.1.54
   2-oxobutanoate + coenzyme A(4-) -> formate + propionyl-CoA(4-)  (cytosol)
   Genes: (EPLELBPG_00966 and EPLELBPG_00965 and EPLELBPG_04019) or (EPLELBPG_00966 and EPLELBPG_00965) or (EPLELBPG_00966 and EPLELBPG_03340)

83. Formyl-CoA Transferase, EC 2.8.3.16
   formyl-CoA(4-) + oxalate(2-) <-> formate + oxalyl-CoA(5-)  (cytosol)
   Genes: EPLELBPG_04220

84. Oxalyl-CoA decarboxylase, EC 4.1.1.8
   hydron + oxalyl-CoA(5-) -> CO2 + formyl-CoA(4-)  (cytosol)
   Genes: EPLELBPG_04221

85. 2-methylcitrate synthase, EC 2.3.3.5
   H2O + oxaloacetate(2-) + propionyl-CoA(4-) -> 2-methylcitrate(3-) + coenzyme A(4-) + hydron  (cytosol)
   Genes: EPLELBPG_01575

86. 2-methylcitrate dehydratase, EC 4.2.1.79
   2-methylcitrate(3-) -> (Z)-but-2-ene-1,2,3-tricarboxylate + H2O  (cytosol)
   Genes: EPLELBPG_01574

87. 2-methylisocitrate dehydratase, EC 4.2.1.99
   (Z)-but-2-ene-1,2,3-tricarboxylate + H2O <-> (2S,3R)-3-hydroxybutane-1,2,3-tricarboxylate  (cytosol)
   Genes: EPLELBPG_01838

88. methylisocitrate lyase, EC 4.1.3.30
   (2S,3R)-3-hydroxybutane-1,2,3-tricarboxylate <-> pyruvate + succinate(2-)  (cytosol)
   Genes: EPLELBPG_01576

89. 2-dehydro-3-deoxy-6-phosphogalactonate aldolase, EC 4.1.2.21, 4.1.2.55
   6-phosphonato-2-dehydro-3-deoxy-D-galactate(3-) <-> glyceraldehyde 3-phosphate(2-) + pyruvate  (cytosol)
   Genes: EPLELBPG_02762

90. Glyceraldehyde-3-phosphate phosphatase
   glyceraldehyde 3-phosphate(2-) + H2O -> D-glyceraldehyde + phosphate  (cytosol)
   Genes: EPLELBPG_00165

91. 2-keto-3-deoxy-L-rhamnonate aldolase
   2-dehydro-3-deoxy-L-rhamnonate <-> (S)-lactaldehyde + pyruvate  (cytosol)
   Genes: EPLELBPG_04330

92. lacaldehyde reductase (S-propane-1,2-diol forming)
   hydron + (S)-lactaldehyde + NADPH(4-) -> (S)-propane-1,2-diol + NADP(3-)  (cytosol)
   Genes: EPLELBPG_01582

93. 1,3-propanediol dehydrogenase
   3-hydroxypropanal + hydron + NADPH(4-) <-> propane-1,3-diol + NADP(3-)  (cytosol)
   Genes: EPLELBPG_03448

94. acrylyl-CoA reductase, EC 1.3.1.-, 1.3.1.84
   NADP(3-) + propionyl-CoA(4-) <-> hydron + NADPH(4-) + acryloyl-CoA(4-)  (cytosol)
   Genes: EPLELBPG_03208

95. 2,5-diketo-D-gluconate reductase (NADH)
   2,5-didehydro-D-gluconate + hydron + NADH(2-) -> 5-dehydro-D-gluconate + NAD(1-)  (cytosol)
   Genes: EPLELBPG_02909

96. 5-dehydro-D-gluconate reductase, EC 1.1.1, 1.1.1.69
   5-dehydro-D-gluconate + hydron + NADPH(4-) -> D-gluconate + NADP(3-)  (cytosol)
   Genes: GAP

97. 3-Hydroxypropanal Dehydrogenase
   3-hydroxypropanal + H2O + NAD(1-) -> 3-hydroxypropionate + 2 hydron + NADH(2-)  (cytosol)
   Genes: EPLELBPG_00593

98. 2-Dehydro-L-gulonate reductase to gluconate (NADPH)
   2-dehydro-L-idonate + hydron + NADPH(4-) -> D-gluconate + NADP(3-)  (cytosol)
   Genes: EPLELBPG_02909

99. NADPH-dependent curcumin reductase
   curcumin + hydron + NADPH(4-) -> dihydrocurcumin + NADP(3-)  (cytosol)
   Genes: EPLELBPG_00479

100. NADPH-dependent dihydrocurcumin reductase
   dihydrocurcumin + hydron + NADPH(4-) -> NADP(3-) + tetrahydrocurcumin  (cytosol)
   Genes: EPLELBPG_00479

101. 3-sulfolactaldehyde reductase
   hydron + NADH(2-) + 3-sulfolactaldehyde(1-) -> 3-sulfopropanediol(1-) + NAD(1-)  (cytosol)
   Genes: EPLELBPG_02566

102. myo-Inositol:oxygen oxidoreductase, EC 1.13.99.1
   myo-inositol + dioxygen <-> D-glucopyranuronate + H2O + hydron  (cytosol)
   Genes: EPLELBPG_02980

103. ring 1,2-phenylacetyl-CoA epoxidase (NADPH)
   hydron + NADPH(4-) + dioxygen + phenylacetyl-CoA(4-) -> H2O + NADP(3-) + 2-(1,2-epoxy-1,2-dihydrophenyl)acetyl-CoA(4-)  (cytosol)
   Genes: EPLELBPG_00531 and EPLELBPG_00534 and EPLELBPG_00530 and EPLELBPG_00533 and EPLELBPG_00532

104. ring 1,2-epoxyphenylacetyl-CoA isomerase (oxepin-CoA forming)
   2-(1,2-epoxy-1,2-dihydrophenyl)acetyl-CoA(4-) <-> 2-oxepin-2(3H)-ylideneacetyl-CoA(4-)  (cytosol)
   Genes: EPLELBPG_00528

105. 2-dehydro-3-deoxy-D-arabinonate Aldolase
   2-dehydro-3-deoxy-D-arabinonate <-> (Z)-1,2-ethenediol + pyruvate  (cytosol)
   Genes: GAP

106. Methylmalonyl-CoA mutase
   succinyl-CoA(5-) -> (S)-methylmalonyl-CoA(5-)  (cytosol)
   Genes: EPLELBPG_03614

107. acetyl-CoA:acetoacetyl-CoA transferase, EC 2.8.3.8, 2.8.3.9
   acetoacetate + acetyl-CoA(4-) -> acetoacetyl-CoA(4-) + acetate  (cytosol)
   Genes: EPLELBPG_00199

108. Acetyl-CoA:hexanoate-CoA transferase, EC 2.8.3.8
   acetyl-CoA(4-) + hexanoate -> acetate + hexanoyl-CoA(4-)  (cytosol)
   Genes: GAP

109. glucuronate isomerase (D-galacturonate), EC 5.3.1.12
   aldehydo-D-galacturonate <-> D-tagaturonate  (cytosol)
   Genes: EPLELBPG_03364

110. 2-hydroxy-6-ketonona-2,4-dienedioic acid hydrolase, EC 3.7.1.14
   H2O + 2-hydroxy-6-oxonona-2,4-dienedioate -> hydron + 2-oxopent-4-enoate + succinate(2-)  (cytosol)
   Genes: EPLELBPG_01559

111. 2-oxopent-4-enoate hydratase, EC 4.2.1.80
   H2O + 2-oxopent-4-enoate -> (S)-4-hydroxy-2-oxopentanoate  (cytosol)
   Genes: EPLELBPG_01558

112. 4-hydroxy-2-oxopentanoate aldolase, EC 4.1.2, 4.1.2.n4, 4.1.3.39
   (S)-4-hydroxy-2-oxopentanoate -> acetaldehyde + pyruvate  (cytosol)
   Genes: EPLELBPG_01556

113. 2-hydroxy-6-ketononotrienedioate hydrolase, EC 3.7.1.14
   H2O + 2-hydroxy-6-oxonona-2,4,7-trienedioate -> fumarate(2-) + hydron + 2-oxopent-4-enoate  (cytosol)
   Genes: EPLELBPG_01559

114. trehalose-6-phosphate hydrolase, EC 3.2.1.122, 3.2.1.93
   H2O + alpha,alpha-trehalose 6-phosphate(2-) -> D-glucopyranose 6-phosphate(2-) + D-glucopyranose  (cytosol)
   Genes: EPLELBPG_02114

115. Fructoselysine phosphate deglycase
   fructoselysine 6-phosphate(1-) + H2O <-> D-glucopyranose 6-phosphate(2-) + L-lysinium(1+)  (cytosol)
   Genes: EPLELBPG_03099

116. trehalose-phosphatase, EC 3.1.3.12
   H2O + alpha,alpha-trehalose 6-phosphate(2-) -> phosphate + alpha,alpha-trehalose  (cytosol)
   Genes: EPLELBPG_04736

117. alpha,alpha-trehalase, EC 3.2.1.28
   H2O + alpha,alpha-trehalose -> 2 D-glucopyranose  (cytosol)
   Genes: EPLELBPG_02945

118. UDPglucose 4-epimerase, EC 5.1.3.2
   UDP-alpha-D-glucose(2-) <-> UDP-alpha-D-galactose(2-)  (cytosol)
   Genes: EPLELBPG_01114

119. hexokinase (D-mannose:ATP), EC 2.7.1.1, 2.7.1.7
   ATP(4-) + D-mannopyranose -> ADP(3-) + hydron + alpha-D-mannose 6-phosphate(2-)  (cytosol)

120. phosphomannomutase, EC 5.4.2.8
   alpha-D-mannose 1-phosphate(2-) <-> alpha-D-mannose 6-phosphate(2-)  (cytosol)
   Genes: EPLELBPG_04518

121. mannose 6-phosphate phosphatase
   H2O + alpha-D-mannose 6-phosphate(2-) -> D-mannopyranose + phosphate  (cytosol)
   Genes: EPLELBPG_01047 or EPLELBPG_00165 or EPLELBPG_02758 or EPLELBPG_02623

122. L-ribulokinase (L-ribulose), EC 2.7.1.16
   ATP(4-) + L-ribulose -> ADP(3-) + hydron + L-ribulose 5-phosphate(2-)  (cytosol)
   Genes: EPLELBPG_01890

123. 2-dehydro-3-deoxygluconokinase, EC 2.7.1.178, 2.7.1.45
   2-dehydro-3-deoxy-D-gluconate + ATP(4-) -> 2-dehydro-3-deoxy-6-phosphonato-D-gluconate(3-) + ADP(3-) + hydron  (cytosol)
   Genes: EPLELBPG_02938

124. fructose-1-phosphate kinase, EC 2.7.1.56
   ATP(4-) + beta-D-fructofuranose 1-phosphate(2-) -> ADP(3-) + beta-D-fructofuranose 1,6-bisphosphate(4-) + hydron  (cytosol)
   Genes: EPLELBPG_04400

125. L-fuculokinase, EC 2.7.1.51
   ATP(4-) + L-fuculose -> ADP(3-) + L-fuculose 1-phosphate(2-) + hydron  (cytosol)
   Genes: EPLELBPG_03739

126. N-acetyl-D-mannosamine kinase, EC 2.7.1.60
   N-acetyl-D-mannosamine + ATP(4-) -> N-acetyl-D-mannopyranosamine 6-phosphate(2-) + ADP(3-) + hydron  (cytosol)
   Genes: EPLELBPG_03238

127. N-acetylmannosamine 6-phosphate epimerase, EC 5.1.3.9
   N-acetyl-D-mannopyranosamine 6-phosphate(2-) <-> N-acetyl-D-glucosamine 6-phosphate(2-)  (cytosol)
   Genes: EPLELBPG_03237

128. N-acetylglucosamine-6-phosphate deacetylase, EC 3.5.1.25
   N-acetyl-D-glucosamine 6-phosphate(2-) + H2O -> acetate + alpha-D-glucosamine 6-phosphate(1-)  (cytosol)
   Genes: EPLELBPG_01194

129. glucosamine-6-phosphate deaminase, EC 3.5.99.6
   alpha-D-glucosamine 6-phosphate(1-) + H2O -> beta-D-fructofuranose 6-phosphate(2-) + ammonium  (cytosol)
   Genes: EPLELBPG_01193

130. 2-dehydro-3-deoxygalactonokinase, EC 2.7.1.178, 2.7.1.58
   2-dehydro-3-deoxy-D-galactonate + ATP(4-) -> 6-phosphonato-2-dehydro-3-deoxy-D-galactate(3-) + ADP(3-) + hydron  (cytosol)
   Genes: EPLELBPG_02761

131. Fructoselysine Kinase
   ATP(4-) + fructosyllysine(1+) -> ADP(3-) + fructoselysine 6-phosphate(1-) + hydron  (cytosol)
   Genes: EPLELBPG_03097

132. ribose 1-phosphokinase
   ATP(4-) + alpha-D-ribose 1-phosphate(2-) -> ADP(3-) + hydron + alpha-D-ribose 1,5-bisphosphate(4-)  (cytosol)

133. ribose-1,5-bisphosphokinase, EC 2.7.4.23
   ATP(4-) + alpha-D-ribose 1,5-bisphosphate(4-) -> ADP(3-) + 5-O-phosphonato-alpha-D-ribofuranosyl diphosphate(5-)  (cytosol)
   Genes: EPLELBPG_02337

134. rhamnulokinase, EC 2.7.1.5
   ATP(4-) + L-rhamnulose -> ADP(3-) + hydron + L-rhamnulose 1-phosphate(2-)  (cytosol)
   Genes: EPLELBPG_02538

135. L-xylulokinase, EC 2.7.1.53
   ATP(4-) + L-xylulose -> ADP(3-) + hydron + L-xylulose 5-phosphate(2-)  (cytosol)
   Genes: EPLELBPG_01890 or EPLELBPG_02882

136. 6-deoxy-6-sulfofructose kinase
   ATP(4-) + 6-deoxy-6-sulfo-D-fructofuranose(1-) -> ADP(3-) + hydron + 6-deoxy-6-sulfo-D-fructofuranose 1-phosphate(3-)  (cytosol)
   Genes: EPLELBPG_02565

137. 6-deoxy-6-sulfofructose-1-phosphate aldolase
   6-deoxy-6-sulfo-D-fructofuranose 1-phosphate(3-) -> glycerone phosphate(2-) + 3-sulfolactaldehyde(1-)  (cytosol)
   Genes: EPLELBPG_02567

138. ?-D-ribose 1-methylphosphonate 5-triphosphate synthase
   ATP(4-) + methylphosphonate(1-) -> adenine + alpha-D-ribose 1-methylphosphonate 5-triphosphate(5-)  (cytosol)
   Genes: EPLELBPG_02335 and EPLELBPG_02331 and EPLELBPG_02332 and EPLELBPG_02330

139. RPnTP hydrolase
   H2O + alpha-D-ribose 1-methylphosphonate 5-triphosphate(5-) -> hydron + diphosphate(3-) + alpha-D-ribose 1-methylphosphonate 5-phosphate(3-)  (cytosol)
   Genes: EPLELBPG_02336

140. carbon-phosphorous lyase
   alpha-D-ribose 1-methylphosphonate 5-phosphate(3-) -> methane + 5-phosphonato-alpha-D-ribose cyclic-1,2-phosphate(3-)  (cytosol)
   Genes: EPLELBPG_02333

141. 5-phospho-?-D-ribosyl 1,2-cyclic phosphate phosphodiesterase
   H2O + 5-phosphonato-alpha-D-ribose cyclic-1,2-phosphate(3-) -> hydron + alpha-D-ribose 1,5-bisphosphate(4-)  (cytosol)
   Genes: EPLELBPG_02339

142. Allose kinase, EC 2.7.1.55
   aldehydo-D-allose + ATP(4-) -> ADP(3-) + D-allose 6-phosphate(2-) + hydron  (cytosol)
   Genes: GAP

143. Allose 6-phosphate isomerase, EC 5.3.1.6
   D-allose 6-phosphate(2-) <-> D-psicose 6-phosphate(2-)  (cytosol)
   Genes: GAP

144. arabinose-5-phosphate isomerase, EC 5.3.1.13
   D-ribulose 5-phosphate(2-) <-> aldehydo-D-arabinose 5-phosphate(2-)  (cytosol)
   Genes: EPLELBPG_03257 or EPLELBPG_03862

145. L-rhamnose isomerase, EC 5.3.1.14
   L-rhamnopyranose <-> L-rhamnulose  (cytosol)
   Genes: EPLELBPG_02539

146. L(+)-tartrate dehydratase, EC 4.2.1.32
   L-tartrate(2-) -> H2O + oxaloacetate(2-)  (cytosol)
   Genes: EPLELBPG_03393 and EPLELBPG_03394

147. D-mannonate hydrolyase, EC 4.2.1.8
   D-mannonate -> 2-dehydro-3-deoxy-D-gluconate + H2O  (cytosol)
   Genes: EPLELBPG_02043

148. altronate hydrolase, EC 4.2.1.7
   D-altronate -> 2-dehydro-3-deoxy-D-gluconate + H2O  (cytosol)
   Genes: EPLELBPG_03365

149. b-galactosidase, EC 3.2.1.108, 3.2.1.23
   H2O + lactose -> alpha-D-galactose + D-glucopyranose  (cytosol)
   Genes: EPLELBPG_01564

150. xylose isomerase, EC 5.3.1.5
   D-xylopyranose <-> D-xylulose  (cytosol)
   Genes: EPLELBPG_02897

151. Phosphoglycolate phosphatase, EC 3.1.3.18
   2-phosphonatoglycolate(3-) + H2O -> glycolate + phosphate  (cytosol)
   Genes: EPLELBPG_03085

152. Glycolate oxidase
   glycolate + ubiquinone-8 -> glyoxylate + ubiquinol-8  (cytosol)
   Genes: EPLELBPG_03485 and EPLELBPG_03486 and EPLELBPG_03487

153. Glycolate oxidase
   glycolate + menaquinone-8 -> glyoxylate + menaquinol-8  (cytosol)
   Genes: EPLELBPG_03485 and EPLELBPG_03486 and EPLELBPG_03487

154. Glycolate oxidase
   2-demethylmenaquinone-8 + glycolate -> 2-demethylmenaquinol-8 + glyoxylate  (cytosol)
   Genes: EPLELBPG_03485 and EPLELBPG_03486 and EPLELBPG_03487

155. adenosine hydrolase, EC 3.2.2.1, 3.2.2.7, 3.2.2.8
   adenosine + H2O -> adenine + D-ribofuranose  (cytosol)
   Genes: EPLELBPG_01922

156. L-arabinose isomerase, EC 5.3.1.4, 5.3.1.5
   aldehydo-L-arabinose <-> L-ribulose  (cytosol)
   Genes: EPLELBPG_01891

157. L-fucose isomerase, EC 5.3.1.3
   alpha-L-fucose <-> L-fuculose  (cytosol)
   Genes: EPLELBPG_03740

158. 2-O-alpha-mannosyl-6-phosphate-D-glycerate hydrolase, EC 3.2.1.170
   H2O + 2-O-(6-phospho-alpha-D-mannosyl)-D-glycerate -> D-glycerate + alpha-D-mannose 6-phosphate(2-)  (cytosol)
   Genes: EPLELBPG_01141

159. N-acetylmuramate 6-phosphate hydrolase, EC 4.2.1.126
   N-acetyl-beta-muramate 6-phosphate + H2O -> N-acetyl-D-glucosamine 6-phosphate(2-) + (R)-lactate  (cytosol)
   Genes: EPLELBPG_04170

160. Cytidine hydrolase, EC 3.2.2.3, 3.2.2.8
   cytidine + H2O -> cytosine + D-ribofuranose  (cytosol)
   Genes: EPLELBPG_04406 or EPLELBPG_01216 or EPLELBPG_01922

161. Taurine dioxygenase, EC 1.14.11.17
   2-oxoglutarate(2-) + dioxygen + taurine -> ammonioacetaldehyde + CO2 + hydron + sulfite + succinate(2-)  (cytosol)
   Genes: EPLELBPG_01544

162. phosphopentomutase 2 (deoxyribose), EC 5.4.2.7
   2-deoxy-alpha-D-ribose 1-phosphate(2-) <-> 2-deoxy-D-ribofuranose 5-phosphate(2-)  (cytosol)
   Genes: EPLELBPG_01973

163. deoxyribose-phosphate aldolase, EC 4.1.2.4
   2-deoxy-D-ribofuranose 5-phosphate(2-) -> acetaldehyde + glyceraldehyde 3-phosphate(2-)  (cytosol)
   Genes: EPLELBPG_01976

164. N-Acetylneuraminate lyase, EC 4.1.3.3
   N-acetyl-beta-neuraminate -> N-acetyl-D-mannosamine + pyruvate  (cytosol)
   Genes: EPLELBPG_03235

165. glucarate dehydratase, EC 4.2.1.40
   D-glucarate(2-) -> 5-dehydro-4-deoxy-D-glucarate(2-) + H2O  (cytosol)
   Genes: EPLELBPG_03754 or EPLELBPG_03755

166. 5-dehydro-4-deoxyglucarate aldolase, EC 4.1.2.20
   5-dehydro-4-deoxy-D-glucarate(2-) -> 2-hydroxy-3-oxopropanoate + pyruvate  (cytosol)
   Genes: EPLELBPG_03331

167. hydroxypyruvate isomerase, EC 5.3.1.22
   3-hydroxypyruvate <-> 2-hydroxy-3-oxopropanoate  (cytosol)
   Genes: EPLELBPG_01412

168. Arbutin 6-phosphate glucohydrolase, EC 3.2.1.86
   arbutin 6-phosphate(2-) + H2O -> D-glucopyranose 6-phosphate(2-) + hydroquinone  (cytosol)
   Genes: EPLELBPG_03629 or EPLELBPG_02735 or EPLELBPG_03854

169. Phytase (periplasm)
   6 H2O + myo-inositol hexakisphosphate(12-) -> myo-inositol + 6 phosphate  (periplasm)
   Genes: EPLELBPG_00887

170. alpha,alpha-trehalase (periplasm), EC 3.2.1.28
   H2O + alpha,alpha-trehalose -> 2 D-glucopyranose  (periplasm)
   Genes: EPLELBPG_00700

171. Lyxose isomerase, EC 5.3.1.-
   L-lyxopyranose -> L-xylulose  (cytosol)
   Genes: EPLELBPG_02539

172. aldose-1-epimerase, EC 5.1.3.3
   beta-D-galactose -> alpha-D-galactose  (periplasm)
   Genes: EPLELBPG_01117

173. UDPgalactose pyrophosphohydrolase, EC 3.6.1.45
   H2O + UDP-alpha-D-galactose(2-) -> alpha-D-galactose 1-phosphate(2-) + 2 hydron + uridine 5'-monophosphate(2-)  (periplasm)
   Genes: EPLELBPG_01434

174. D-galactose 1-phosphatase, EC 3.1.3.94
   alpha-D-galactose 1-phosphate(2-) + H2O -> alpha-D-galactose + phosphate  (periplasm)
   Genes: EPLELBPG_00867

175. UDP-N-acetyl-D-glucosamine pyrophosphohydrolase (periplasm), EC 3.6.1.45
   H2O + UDP-N-acetyl-alpha-D-glucosamine(2-) -> N-acetyl-alpha-D-glucosamine 1-phosphate(2-) + 2 hydron + uridine 5'-monophosphate(2-)  (periplasm)
   Genes: EPLELBPG_01434

176. N-acetyl-D-glucosamine 1-phosphatase (periplasm), EC 3.1.3.10
   N-acetyl-alpha-D-glucosamine 1-phosphate(2-) + H2O -> N-acetyl-D-glucosamine + phosphate  (periplasm)

177. UDP-N-acetyl-D-galactosamine pyrophosphohydrolase (periplasm), EC 3.6.1.45
   H2O + UDP-N-acetyl-alpha-D-galactosamine(2-) -> N-acetyl-alpha-D-galactosamine 1-phosphate(2-) + 2 hydron + uridine 5'-monophosphate(2-)  (periplasm)
   Genes: EPLELBPG_01434

178. N-acetyl-D-galactosamine 1-phosphatase (periplasm), EC 3.1.3.10
   N-acetyl-alpha-D-galactosamine 1-phosphate(2-) + H2O -> N-acetyl-alpha-D-galactosamine + phosphate  (periplasm)

179. UDP-D-glucuronate pyrophosphohydrolase (periplasm)
   H2O + UDP-alpha-D-glucuronate(3-) -> 1-phosphonato-alpha-D-glucuronate(3-) + 2 hydron + uridine 5'-monophosphate(2-)  (periplasm)
   Genes: EPLELBPG_01434

180. Glucuronate 1-phosphate phosphatase (periplasm)
   1-phosphonato-alpha-D-glucuronate(3-) + H2O -> D-glucopyranuronate + phosphate  (periplasm)

181. b-galactosidase, EC 3.2.1.108, 3.2.1.23
   H2O + lactose -> alpha-D-galactose + D-glucopyranose  (periplasm)
   Genes: EPLELBPG_04436

182. L-fucose isomerase, EC 5.3.1.3
   D-arabinopyranose <-> D-ribulose  (cytosol)
   Genes: EPLELBPG_03740

183. ribose 5-phosphate phosphatase
   H2O + D-ribofuranose 5-phosphate(2-) -> phosphate + D-ribofuranose  (periplasm)
   Genes: EPLELBPG_02374 or EPLELBPG_01532

184. Uridine hydrolase, EC 3.2.2.3
   H2O + uridine -> D-ribofuranose + uracil  (cytosol)
   Genes: EPLELBPG_04406 or EPLELBPG_01216 or EPLELBPG_01922

185. galactarate dehydratase, EC 4.2.1.42
   galactarate(2-) -> 5-dehydro-4-deoxy-D-glucarate(2-) + H2O  (cytosol)
   Genes: EPLELBPG_03329

186. glycerol 2-phosphate phosphatase (periplasmic), EC 3.1.3.19
   glycerol 2-phosphate(2-) + H2O -> glycerol + phosphate  (periplasm)
   Genes: EPLELBPG_02374 or EPLELBPG_01532

187. UDPglucose pyrophosphohydrolase, EC 3.6.1.45, 3.6.1.8, 3.6.1.9
   H2O + UDP-alpha-D-glucose(2-) -> D-glucopyranose 1-phosphate(2-) + 2 hydron + uridine 5'-monophosphate(2-)  (periplasm)
   Genes: EPLELBPG_01434

188. galactonate dehydratase, EC 4.2.1.140, 4.2.1.6
   D-galactonate -> 2-dehydro-3-deoxy-D-galactonate + H2O  (cytosol)
   Genes: EPLELBPG_02763

189. 2-deoxyglucose-6-phosphatase, EC 3.1.3.68
   2-deoxy-D-glucopyranose 6-phosphate(2-) + H2O -> 2-deoxy-D-glucopyranose + phosphate  (cytosol)
   Genes: EPLELBPG_02623 or EPLELBPG_00165 or EPLELBPG_04288 or EPLELBPG_01467

190. 6-phospho-beta-glucosidase
   6-phosphonato-beta-D-glucosyl-(1->4)-D-glucose(2-) + H2O -> D-glucopyranose 6-phosphate(2-) + D-glucopyranose  (cytosol)
   Genes: EPLELBPG_00157 or EPLELBPG_03854 or EPLELBPG_02735

191. D(-)-tartrate dehydratase, EC 4.2.1.81
   D-tartrate(2-) -> H2O + oxaloacetate(2-)  (cytosol)
   Genes: EPLELBPG_02309

192. fructoselysine 3-epimerase
   psicosyllysine(1+) <-> fructosyllysine(1+)  (cytosol)
   Genes: EPLELBPG_03098

193. cyclic bis(3->5')diguanylate phosphodiesterase
   c-di-GMP(2-) + H2O -> pGpG(3-) + hydron  (cytosol)
   Genes: EPLELBPG_04097 or EPLELBPG_00434 or EPLELBPG_02939 or EPLELBPG_00608 or EPLELBPG_01649

194. Phosphogluconate phosphatase
   6-phosphonatooxy-D-gluconate + H2O -> D-gluconate + phosphate  (cytosol)
   Genes: EPLELBPG_02741 or EPLELBPG_03881

195. glycerol-2-phosphate phosphatase, EC 3.1.3.19
   glycerol 2-phosphate(2-) + H2O -> glycerol + phosphate  (cytosol)
   Genes: EPLELBPG_04066

196. 2-hydroxyethyldisulfide reductase
   2,2'-dithiodiethanol + 2 glutathionate(1-) -> glutathione disulfide(2-) + 2 mercaptoethanol  (cytosol)
   Genes: EPLELBPG_03468 or EPLELBPG_04279

197. phenylhydantoinase
   D-5-phenylhydantoin + H2O -> N-carbamoyl-D-phenylglycine  (cytosol)
   Genes: EPLELBPG_03657

198. hydroxyphenylacetyl-CoA thioesterase
   3,4-dihydroxyphenylacetyl-CoA(4-) + H2O -> (3,4-dihydroxyphenyl)acetate + coenzyme A(4-) + hydron  (cytosol)
   Genes: EPLELBPG_00526

199. chito-oligosaccharide mono-deacetylase
   diacetylchitobiose-6'-phosphate(2-) + H2O -> acetate + N'-monoacetylchitobiose-6'-phosphate(1-)  (cytosol)
   Genes: EPLELBPG_00158

200. monoacetylchitobiose-6-phosphate hydrolase
   H2O + N'-monoacetylchitobiose-6'-phosphate(1-) -> N-acetyl-D-glucosamine 6-phosphate(2-) + 2-ammonio-2-deoxy-D-glucopyranose  (cytosol)
   Genes: EPLELBPG_00157

201. erythrose-4-phosphate phosphatase
   D-erythrose 4-phosphate(2-) + H2O -> D-erythrose + phosphate  (cytosol)
   Genes: EPLELBPG_01047 or EPLELBPG_04288 or EPLELBPG_03881 or EPLELBPG_02623 or EPLELBPG_00165

202. Ribulose-5-Phosphate Phosphatase
   H2O + D-ribulose 5-phosphate(2-) -> phosphate + D-ribulose  (cytosol)
   Genes: EPLELBPG_04288

203. 3-phosphohydroxypyruvate phosphatase
   3-phosphonatooxypyruvate(3-) + H2O -> 3-hydroxypyruvate + phosphate  (cytosol)
   Genes: EPLELBPG_00086

204. sulfoquinovosidase
   H2O + 3-(alpha-D-6-sulfoquinovosyl)-sn-glycerol(1-) -> glycerol + 6-sulfo-alpha-D-quinovose(1-)  (cytosol)
   Genes: EPLELBPG_02570

205. sulfoquinovose isomerase
   6-sulfo-alpha-D-quinovose(1-) -> 6-deoxy-6-sulfo-D-fructofuranose(1-)  (cytosol)
   Genes: EPLELBPG_02568

206. D-fructose 1-phosphate phosphatase
   beta-D-fructofuranose 1-phosphate(2-) + H2O -> beta-D-fructofuranose + phosphate  (cytosol)
   Genes: EPLELBPG_03881 or EPLELBPG_04288 or EPLELBPG_01047 or EPLELBPG_02758

207. D-xylonate dehydratase
   D-xylonate <-> 2-dehydro-3-deoxy-D-arabinonate + H2O  (cytosol)
   Genes: GAP

208. L-rhamnonate dehydratase
   L-rhamnonate <-> H2O + 2-dehydro-3-deoxy-L-rhamnonate  (cytosol)
   Genes: GAP

Subsystem: Alternate Carbon Metabolism